Model Exported from COBRA Toolbox (hongzhonglu/yeast_GEM_multi_omics_analysis): Tryptophan metabolism
Organism: Saccharomyces cerevisiae S288C
16 reactions and 13 genes.

1. aldehyde dehydrogenase (indole-3-acetaldehyde, NAD)
   H2O + indol-3-ylacetaldehyde + NAD => 2 H+ + indole-3-acetate + NADH  (cytoplasm)
   Genes: ALD4 [YOR374W]

2. aldehyde dehydrogenase (indole-3-acetaldehyde, NADP)
   H2O + indol-3-ylacetaldehyde + NADP(+) => 2 H+ + indole-3-acetate + NADPH  (cytoplasm)
   Genes: ALD5 [YER073W] or ALD4 [YOR374W]

3. indole-3-pyruvate decarboxylase
   H+ + indole-3-pyruvate => CO2 + indol-3-ylacetaldehyde  (cytoplasm)
   Genes: PDC6 [YGR087C] or PDC1 [YLR044C] or PDC5 [YLR134W]

4. aldehyde dehydrogenase (indole-3-acetaldehyde, NADP)
   H2O + indol-3-ylacetaldehyde + NADP(+) => 2 H+ + indole-3-acetate + NADPH  (cytoplasm)
   Genes: ALD6 [YPL061W]

5. Indole-3-acetaldehyde:NAD+ oxidoreductase
   H2O + indol-3-ylacetaldehyde + NAD => 2 H+ + indole-3-acetate + NADH  (cytoplasm)
   Genes: HFD1 [YMR110C]
   Note: added after new annotation (PR #142)

6. L-tryptophan:oxygen 2,3-oxidoreductase (decyclizing)
   L-tryptophan + oxygen => N-formyl-L-kynurenine  (cytoplasm)
   Genes: BNA2 [YJR078W]

7. N-formyl-L-kynurenine amidohydrolase
   H2O + N-formyl-L-kynurenine => formate + H+ + L-kynurenine  (cytoplasm)
   Genes: BNA7 [YDR428C]

8. kynurenine 3-monooxygenase
   H+ + L-kynurenine + NADPH + oxygen => 3-hydroxy-L-kynurenine + H2O + NADP(+)  (cytoplasm)
   Genes: BNA4 [YBL098W]

9. 3-hydroxy-L-kynurenine hydrolase
   3-hydroxy-L-kynurenine + H2O => 3-hydroxyanthranilate + H+ + L-alanine  (cytoplasm)
   Genes: BNA5 [YLR231C]
   Note: model.S(601,40) curated (PR #222)

10. 3-hydroxyanthranilate 3,4-dioxygenase
   3-hydroxyanthranilate + oxygen => 2-amino-3-carboxymuconate-6-semialdehyde  (cytoplasm)
   Genes: BNA1 [YJR025C]
   Note: KEGG ID curated (PR #220) | model.S(601,42) curated (PR #222)

11. spontaneous 2-amino-3-carboxymuconate-6-semialdehyde to quinolinate
   2-amino-3-carboxymuconate-6-semialdehyde => H+ + H2O + quinolinate  (cytoplasm)
   Note: model.S(601,849) curated (PR #222)

12. kynurenine aminotransferase
   L-kynurenine + pyruvate <=> H2O + L-alanine + kynurenic acid  (cytoplasm)
   Genes: BNA3 [YJL060W]
   Note: MetaNetX ID curated (PR #220) | alternative MetaNetX ID MNXR99596 (PR #220) | model.S(610,847) curated (PR #222)

13. spontaneous kynurenic acid to quinaldic acid
   2 H+ + NADPH + kynurenic acid => H2O + NADP(+) + quinaldic acid  (cytoplasm)
   Note: MetaNetX ID curated (PR #220) | KEGG ID curated (PR #220) | model.S(951,848) curated (PR #222) | model.S(955,848) curated (PR #222) | model.S(610,848) curated (PR #222) | model.S(601,848) curated (PR #222)

14. 3-hydroxykynurenine aminotransferase (2-oxoglutarate)
   2-oxoglutarate + 3-hydroxy-L-kynurenine => H2O + L-glutamate + xanthurenate  (cytoplasm)
   Genes: BNA3 [YJL060W]
   Note: New rxns from databases curation (PR #304)

15. kynurenine aminotransferase (2-oxoglutarate)
   2-oxoglutarate + L-kynurenine => L-glutamate + 4-(2-aminophenyl)-2,4-dioxobutanoate  (cytoplasm)
   Genes: BNA3 [YJL060W]
   Note: New rxns from databases curation (PR #304)

16. 5-Hydroxyindoleacetaldehyde:NAD+ oxidoreductase
   H2O + NAD + 5-Hydroxyindoleacetaldehyde <=> 2 H+ + NADH + 5-Hydroxyindoleacetate  (cytoplasm)
   Genes: HFD1 [YMR110C]
   Note: added after new annotation (PR #142) | model.S(601,3662) curated (PR #222)

Genes: BNA5, BNA1, ALD4, ALD6, ALD5, PDC6, PDC1, PDC5, BNA4, BNA2, BNA7, BNA3, HFD1